Exchange and demand reactions in an organism or community that the file does not name
Subsystem of E. coli MG1655 (complicatedZ/CGP), a genome-scale metabolic model of an organism or community that the file does not name. It holds 175 reactions.

Boundary reactions, extracellular, both ways: H+; Adenosine; Fumarate; Nitrite; Ornithine; Galactose; Succinate; L-methionine R-oxide; Pb; Xylose; Glycine; Deoxyuridine; PPi; Putrescine; Salicin; L-Threonine; L-Proline; Na+; Cd2+; Cbl; L-Lysine; Cadaverine; Inosine; D-Allose; Pyruvate; GLUM; D-Fructose; Glycerol-3-phosphate; H2O; L-Glutamate; Ubiquinone-8; Ubiquinol-8; Cytidine; Ca2+; Cu2+; L-Leucine; L-Idonate; Thymidine; L-Arabinose; D-Mannitol; Cys-Gly; GLCN; NH3; Xanthosine; L-Arginine; Ni2+; hexanesulfonate; Maltose; K+; Nicotinamide ribonucleotide; Glycerol; Phosphate; GABA; D-glucose-6-phosphate; L-Methionine; Deoxyadenosine; Zn2+; fe3; Uridine; Palmitate; L-Histidine; Deoxycytidine; Sucrose; Melibiose; ethanesulfonate; Dulcose; Taurine; 2-keto-3-deoxygluconate; D-Serine; Spermidine; L-Serine; PAN; Carnitine; Acetate; Ferrichrome; D-Methionine; L-Aspartate; N-Acetyl-D-glucosamine; L-Alanine; Gly-Cys; Ursin; Deoxyguanosine; Glucuronate; XAN; L-Asparagine; Allantoin; Phenylpropanoate; Deoxyinosine; Amylotriose; Citrate; Sorbitol; D-Galacturonate; Heme; D-Alanine; Cytosine; D-Galactonate; D-Mannose; Fe2+; Acetoacetate; Butyrate; L-Lactate; Isethionate; butanesulfonate; BET; L-Tryptophan; Formate; Sulfate; Myristic acid; D-Glucarate; Phosphonate; Mn2+; Co2+; Guanosine; L-Methionine S-oxide; Cl-; 2-Oxoglutarate; Hg2+; Aminoethanol; D-Malate; D-Glucose; Fe(III)dicitrate; Nitrate; TRHL; D-Ribose; HYXN; Sulfoacetate; Mg; L-Fucose; Glycolate; H2S2O3; Maltohexaose; Cyanate; L-Tyrosine; L-Isoleucine; L-Ascorbate; Vitamin B12; Choline; methanesulfonate; Uracil; L-Glutamine; L-Valine; ocdca; Thymine; LACT; L-Rhamnose; Thiamin; L-Phenylalanine; L-Malate; L-Fucose 1-phosphate; CELB.

Boundary reactions, extracellular, both ways: D-mannose-6-phosphate; gamma-butyrobetaine; Shikimate; Adenine; L-Cystine; GSH; Calomide; Ala-Ala; Chitobiose; N-Acetylmuramate; alpha-Mannosylglycerate; psicoselysine; fructoselysine; Arsenite; 4-Hydroxybenzoate; Enterobactin; O2; Methanol; CO2; Fe-enterochlin.

Boundary reactions, cytosol, leaves the system: S-Adenosyl-4-methylthio-2-oxobutanoate; Biomass; glycogen(n-1); 5'-Deoxyadenosine; p-Cresol.